Reactions with no subsystem in Saccharomyces cerevisiae S288C (part 2 of 8)
Subsystem of wMC1 (hongzhonglu/digital_cell_course), a genome-scale metabolic model of Saccharomyces cerevisiae S288C. It holds 2044 reactions and 969 genes.

189. lipid pseudoreaction - merge (r_2108)
   lipid backbone + lipid chain → lipid  (cytoplasm)

190. lipid chain pseudoreaction (r_4065)
   0.00911152 C16:0 chain + 0.0267403 C16:1 chain + 0.0025538 C18:0 chain + 0.00981107 C18:1 chain → lipid chain  (cytoplasm)

191. palmitoleate [cytoplasm] SLIME rxn (r_3976)
   palmitoleate → 0.253405 fatty acid backbone + 0.254413 C16:1 chain  (cytoplasm)

192. stearate [cytoplasm] SLIME rxn (r_3977)
   stearate → 0.283475 fatty acid backbone + 0.284483 C18:0 chain  (cytoplasm)

193. 4-amino-5-hydroxymethyl-2-methylpyrimidine synthetase (r_1603)
   5'-phosphoribosyl-5-aminoimidazole + 2 H+ → 4-amino-5-hydroxymethyl-2-methylpyrimidine + glycolaldehyde + phosphate  (cytoplasm)
   Genes: THI5 [YFL058W]

194. 5'-nucleotidase (AMP) (r_1613)
   AMP + H2O → adenosine + phosphate  (cytoplasm)

195. bicarbonate formation (r_1664)
   carbon dioxide + H2O → bicarbonate + H+  (mitochondrion)

196. bicarbonate formation (reversible) (r_1664_REV)
   bicarbonate + H+ → carbon dioxide + H2O  (mitochondrion)

197. bicarbonate formation (r_1665)
   carbon dioxide + H2O → bicarbonate + H+  (nucleus)

198. bicarbonate formation (reversible) (r_1665_REV)
   bicarbonate + H+ → carbon dioxide + H2O  (nucleus)

199. bicarbonate formation (r_1668)
   carbon dioxide + H2O → bicarbonate + H+  (extracellular)

200. bicarbonate formation (reversible) (r_1668_REV)
   bicarbonate + H+ → carbon dioxide + H2O  (extracellular)

201. chorismate pyruvate lyase (r_1685)
   chorismate → 4-hydroxybenzoate + pyruvate  (cytoplasm)

202. CMP nucleosidase (r_1690)
   CMP + H2O → cytosine + ribose-5-phosphate  (cytoplasm)

203. yUMP synthetase (arm) (arm_r_1095)
   ribose-5-phosphate + uracil → pmet_r_1095  (cytoplasm)
   Genes: DEG1 [YFL001W] or PUS2 [YGL063W] or PUS4 [YNL292W] or PUS1 [YPL212C]

204. yUMP synthetase (No1) (r_1095No1)
   pmet_r_1095 + 7.69468e-07 prot_P31115 → H2O + pseudouridine 5'-phosphate  (cytoplasm)
   Genes: DEG1 [YFL001W]

205. yUMP synthetase (reversible) (arm) (arm_r_1095_REV)
   H2O + pseudouridine 5'-phosphate → pmet_r_1095_REV  (cytoplasm)
   Genes: DEG1 [YFL001W] or PUS2 [YGL063W] or PUS4 [YNL292W] or PUS1 [YPL212C]

206. yUMP synthetase (reversible) (No1) (r_1095_REVNo1)
   7.69468e-07 prot_P31115 + pmet_r_1095_REV → ribose-5-phosphate + uracil  (cytoplasm)
   Genes: DEG1 [YFL001W]

207. pyrimidine-nucleoside phosphorylase (uracil) (reversible) (r_2031_REV)
   alpha-D-ribose 1-phosphate(2-) + uracil → phosphate + uridine  (cytoplasm)

208. pyrimidine-nucleoside phosphorylase (uracil) (r_2031)
   phosphate + uridine → alpha-D-ribose 1-phosphate(2-) + uracil  (cytoplasm)

209. yUMP synthetase (reversible) (No2) (r_1095_REVNo2)
   7.69468e-07 prot_P53167 + pmet_r_1095_REV → ribose-5-phosphate + uracil  (cytoplasm)
   Genes: PUS2 [YGL063W]

210. yUMP synthetase (reversible) (No3) (r_1095_REVNo3)
   0.000356125 prot_P48567 + pmet_r_1095_REV → ribose-5-phosphate + uracil  (cytoplasm)
   Genes: PUS4 [YNL292W]

211. yUMP synthetase (reversible) (No4) (r_1095_REVNo4)
   7.69468e-07 prot_Q12211 + pmet_r_1095_REV → ribose-5-phosphate + uracil  (cytoplasm)
   Genes: PUS1 [YPL212C]

212. yUMP synthetase (No2) (r_1095No2)
   pmet_r_1095 + 7.69468e-07 prot_P53167 → H2O + pseudouridine 5'-phosphate  (cytoplasm)
   Genes: PUS2 [YGL063W]

213. yUMP synthetase (No3) (r_1095No3)
   pmet_r_1095 + 0.000356125 prot_P48567 → H2O + pseudouridine 5'-phosphate  (cytoplasm)
   Genes: PUS4 [YNL292W]

214. yUMP synthetase (No4) (r_1095No4)
   pmet_r_1095 + 7.69468e-07 prot_Q12211 → H2O + pseudouridine 5'-phosphate  (cytoplasm)
   Genes: PUS1 [YPL212C]

215. cytidylate kinase (CMP) (r_1703)
   ATP + CMP → ADP + CDP  (cytoplasm)

216. ATP deamination (r_1722)
   ATP + H+ + H2O → ammonium + ITP  (cytoplasm)

217. ADP deamination (r_1724)
   ADP + H+ + H2O → ammonium + IDP  (cytoplasm)

218. dephospho-CoA kinase (r_1736)
   3'-dephospho-CoA + ATP → ADP + coenzyme A + H+  (cytoplasm)

219. dihydroneopterin triphosphate pyrophosphatase (r_1744)
   7,8-dihydroneopterin 3'-triphosphate + H2O → 7,8-dihydroneopterin 3'-phosphate + diphosphate + H+  (cytoplasm)

220. dihydroneopterin monophosphate dephosphorylase (No1) (r_0348No1)
   7,8-dihydroneopterin 3'-phosphate + H2O + 7.25268e-08 prot_Q12154 → 7,8-dihydroneopterin + phosphate  (cytoplasm)
   Genes: GET3 [YDL100C]

221. fructose-1-phosphate kinase (r_1797)
   ATP + D-fructose 1-phosphate → ADP + D-fructose 1,6-bisphosphate + H+  (cytoplasm)

222. insosine kinase (r_1850)
   ATP + inosine → ADP + H+ + IMP  (cytoplasm)

223. L-1-pyrroline-3-hydroxy-5-carboxylate spontaneous conversion to L-4-hydroxyglutamate semialdehyde (r_1871)
   1-pyrroline-3-hydroxy-5-carboxylic acid + H+ + H2O → L-4-hydroxyglutamic semialdehyde  (mitochondrion)

224. L-2-amino-3-oxobutanoate decarboxylation (spontaneous) (r_1872)
   H+ + L-2-amino-3-oxobutanoate → aminoacetone + carbon dioxide  (cytoplasm)

225. Aminoacetone:oxygen oxidoreductase(deaminating)(flavin-containing) (r_0200)
   aminoacetone + H2O + oxygen → ammonium + hydrogen peroxide + methylglyoxal  (cytoplasm)

226. (R)-lactate hydro-lyase (reversible) (arm) (arm_r_4236_REV)
   H2O + methylglyoxal → pmet_r_4236_REV  (cytoplasm)
   Genes: HSP31 [YDR533C] or SNO4 [YMR322C] or HSP33 [YOR391C] or HSP32 [YPL280W]

227. (R)-lactate hydro-lyase (reversible) (No1) (r_4236_REVNo1)
   0.000222222 prot_Q04432 + pmet_r_4236_REV → (R)-lactate + H+  (cytoplasm)
   Genes: HSP31 [YDR533C]

228. (R)-lactate hydro-lyase (arm) (arm_r_4236)
   (R)-lactate + H+ → pmet_r_4236  (cytoplasm)
   Genes: HSP31 [YDR533C] or SNO4 [YMR322C] or HSP33 [YOR391C] or HSP32 [YPL280W]

229. (R)-lactate hydro-lyase (No1) (r_4236No1)
   pmet_r_4236 + 0.000222222 prot_Q04432 → H2O + methylglyoxal  (cytoplasm)
   Genes: HSP31 [YDR533C]

230. (R)-lactate hydro-lyase (No2) (r_4236No2)
   pmet_r_4236 + 0.000222222 prot_Q04902 → H2O + methylglyoxal  (cytoplasm)
   Genes: SNO4 [YMR322C]

231. (R)-lactate hydro-lyase (No3) (r_4236No3)
   pmet_r_4236 + 0.000222222 prot_Q08914 → H2O + methylglyoxal  (cytoplasm)
   Genes: HSP33 [YOR391C]

232. (R)-lactate hydro-lyase (No4) (r_4236No4)
   pmet_r_4236 + 0.000222222 prot_Q08992 → H2O + methylglyoxal  (cytoplasm)
   Genes: HSP32 [YPL280W]

233. (R)-lactate hydro-lyase (reversible) (No2) (r_4236_REVNo2)
   0.000222222 prot_Q04902 + pmet_r_4236_REV → (R)-lactate + H+  (cytoplasm)
   Genes: SNO4 [YMR322C]

234. (R)-lactate hydro-lyase (reversible) (No3) (r_4236_REVNo3)
   0.000222222 prot_Q08914 + pmet_r_4236_REV → (R)-lactate + H+  (cytoplasm)
   Genes: HSP33 [YOR391C]

235. (R)-lactate hydro-lyase (reversible) (No4) (r_4236_REVNo4)
   0.000222222 prot_Q08992 + pmet_r_4236_REV → (R)-lactate + H+  (cytoplasm)
   Genes: HSP32 [YPL280W]

236. panthetheine-phosphate adenylyltransferase (r_1997)
   ATP + H+ + pantetheine 4'-phosphate → 3'-dephospho-CoA + diphosphate  (mitochondrion)

237. pyrimidine phosphatase (r_2030)
   5-amino-6-(5-phosphoribitylamino)uracil + H2O → 5-amino-6-(D-ribitylamino)uracil + phosphate  (cytoplasm)

238. thiamine-phosphate kinase (r_2069)
   ATP + TMP → ADP + TDP  (cytoplasm)

239. lysoPC acyltransferase (1-16:0, 2-16:1), mitochondrial membrane (r_2812)
   1-acylglycerophosphocholine (16:0) + palmitoleoyl-CoA(4-) → phosphatidylcholine (1-16:0, 2-16:1) + coenzyme A  (mitochondrial membrane)

240. lysoPC acyltransferase (1-16:0, 2-18:1), mitochondrial membrane (r_2813)
   1-acylglycerophosphocholine (16:0) + oleoyl-CoA → phosphatidylcholine (1-16:0, 2-18:1) + coenzyme A  (mitochondrial membrane)

241. lysoPC acyltransferase (1-16:1, 2-16:1), mitochondrial membrane (r_2814)
   1-acylglycerophosphocholine (16:1) + palmitoleoyl-CoA(4-) → phosphatidylcholine (1-16:1, 2-16:1) + coenzyme A  (mitochondrial membrane)

242. lysoPC acyltransferase (1-16:1, 2-18:1), mitochondrial membrane (r_2815)
   1-acylglycerophosphocholine (16:1) + oleoyl-CoA → phosphatidylcholine (1-16:1, 2-18:1) + coenzyme A  (mitochondrial membrane)

243. lysoPC acyltransferase (1-18:0, 2-16:1), mitochondrial membrane (r_2816)
   1-acylglycerophosphocholine (18:0) + palmitoleoyl-CoA(4-) → phosphatidylcholine (1-18:0, 2-16:1) + coenzyme A  (mitochondrial membrane)

244. lysoPC acyltransferase (1-18:0, 2-18:1), mitochondrial membrane (r_2817)
   1-acylglycerophosphocholine (18:0) + oleoyl-CoA → phosphatidylcholine (1-18:0, 2-18:1) + coenzyme A  (mitochondrial membrane)

245. lysoPC acyltransferase (1-18:1, 2-16:1), mitochondrial membrane (r_2818)
   1-acylglycerophosphocholine (18:1) + palmitoleoyl-CoA(4-) → phosphatidylcholine (1-18:1, 2-16:1) + coenzyme A  (mitochondrial membrane)

246. lysoPC acyltransferase (1-18:1, 2-18:1), mitochondrial membrane (r_2819)
   1-acylglycerophosphocholine (18:1) + oleoyl-CoA → phosphatidylcholine (1-18:1, 2-18:1) + coenzyme A  (mitochondrial membrane)

247. non-growth associated maintenance reaction (r_4046)
   ATP + H2O → ADP + H+ + phosphate  (cytoplasm)

248. Iron sulfur cluster assembly protein 2, mitochondrial (Iron sulfur cluster scaffold protein 2) (r_4325)
   S-sulfanyl-[L-cysteine desulfurase] + [disordered-form [Fe-S] cluster scaffold protein] → S-sulfanyl-[cysteine desulfurase]-[disordered-form scaffold protein] complex  (mitochondrion)
   Genes: ISU2 [YOR226C] or ISU1 [YPL135W]

249. Glycerol-2-phosphate phosphohydrolase (r_4342), EC 3.1.3.19
   H2O + glycerol 2-phosphate(2-) → glycerol + phosphate  (cytoplasm)

250. acid phosphatase / phosphotransferase (r_4344), EC 3.1.3.-
   H2O + O-phospho-L-threonine → L-threonine + phosphate  (cytoplasm)

251. ATP:L-threonyl,bicarbonate adenylyltransferase (No1) (r_4247No1)
   ATP + bicarbonate + L-threonine + 1.13843e-05 prot_P32579 → diphosphate + H2O + L-Threonylcarbamoyladenylate  (cytoplasm)
   Genes: SUA5 [YGL169W]

252. Guanosine 3'-phosphate phosphohydrolase (r_4347), EC 3.1.3.6
   H2O + 3'-GMP → guanosine + phosphate  (cytoplasm)

253. guanosine kinase (r_1821)
   ATP + guanosine → ADP + GMP + H+  (cytoplasm)

254. 5'-nucleotidase (GMP) (r_1619)
   GMP + H2O → guanosine + phosphate  (cytoplasm)
   Genes: PHM8 [YER037W]

255. RNA pseudoreaction (r_4049)
   0.0445348 AMP + 0.0432762 CMP + 0.0445348 GMP + 0.0579921 UMP → RNA  (cytoplasm)

256. 2-phosphoglycolate phosphohydrolase (r_4350), EC 3.1.3.18
   H2O + 2-phosphoglycolate → phosphate + glycolate  (cytoplasm)

257. alkaline phosphatase (r_4351), EC 3.1.3.-
   H2O + cysteamine S-phosphate → phosphate + cysteamine  (cytoplasm)

258. Cysteamine:oxygen oxidoreductase (r_4353), EC 1.13.11.19
   oxygen + cysteamine → H+ + hypotaurine  (cytoplasm)

259. hypotaurine:NAD+ oxidoreductase (r_4354), EC 1.8.1.3
   H2O + NAD + hypotaurine → H+ + NADH + taurine  (cytoplasm)

260. Uridine 3'-monophosphate phosphohydrolase (r_4359), EC 3.1.3.6
   H2O + 3'-UMP → phosphate + uridine  (cytoplasm)

261. dipeptidase (r_4362), EC 3.4.13.18
   H2O + Gly-Met → L-methionine + L-glycine  (vacuole)

262. Methionine aminopeptidase 2 (MAP 2) (MetAP 2) (EC 3.4.11.18) (Peptidase M) (reversible) (arm) (arm_r_4156_REV)
   L-methionine + L-alanine → pmet_r_4156_REV  (vacuole)
   Genes: MAP2 [YBL091C] or MAP1 [YLR244C]

263. R07420 (r_4363)
   N-phosphocreatine → phosphate + creatinine  (cytoplasm)

264. acid phosphatase / phosphotransferase (r_4368)
   H2O + O(4)-phospho-L-tyrosine → L-tyrosine + phosphate  (cytoplasm)

265. L-tyrosine N-formyltransferase (r_0695)
   10-formyl-THF + L-tyrosine → H+ + N-formyl-L-tyrosine + THF  (cytoplasm)
   Genes: DIT1 [YDR403W]

266. cyclic phosphodiesterase (r_4372), EC 3.1.4.37
   H2O + 2',3'-cyclic UMP → H+ + uridine 2'-phosphate  (cytoplasm)

267. alkaline phosphatase (r_4357), EC 3.1.3.-
   H2O + uridine 2'-phosphate → phosphate + uridine  (cytoplasm)

268. 3-Sulfino-L-alanine 4-carboxy-lyase (r_4374), EC 3.13.1.-
   H2O + 3-sulfino-L-alanine → L-alanine + sulphite  (cytoplasm)

269. adenosine 3'-phosphate phosphohydrolase (r_4376), EC 3.1.3.6
   H2O + 3'-AMP → adenosine + phosphate  (cytoplasm)

270. alpha-glucosidase (r_4378), EC 3.2.1.20
   H2O + 6-O-alpha-D-glucopyranosyl-D-fructofuranose → D-fructose + D-glucose  (cytoplasm)

271. ATP:D-fructose 6-phosphotransferase (No1) (r_4283No1)
   ATP + D-fructose + 4.45871e-06 prot_Q06204 → ADP + H+ + beta-D-Fructose 6-phosphate  (cytoplasm)
   Genes: NGK1 [YLR446W]

272. ATP:D-fructose-6-phosphate 2-phosphotransferase (No1) (r_4282No1)
   ATP + beta-D-Fructose 6-phosphate + 0.000621427 prot_Q06137 → ADP + beta-D-fructose 2,6-bisphosphate + H+  (cytoplasm)
   Genes: YLR345W

273. D-Mannitol:NAD+ 2-oxidoreductase (reversible) (arm) (arm_r_4183_REV)
   D-fructose + H+ + NADH → pmet_r_4183_REV  (cytoplasm)
   Genes: DSF1 [YEL070W] or MAN2 [YNR073C]

274. D-Mannitol:NAD+ 2-oxidoreductase (reversible) (No1) (r_4183_REVNo1)
   3.01932e-07 prot_P0CX08 + pmet_r_4183_REV → NAD + Mannitol  (cytoplasm)
   Genes: DSF1 [YEL070W]

275. D-Mannitol:NAD+ 2-oxidoreductase (arm) (arm_r_4183)
   NAD + Mannitol → pmet_r_4183  (cytoplasm)
   Genes: DSF1 [YEL070W] or MAN2 [YNR073C]

276. D-Mannitol:NAD+ 2-oxidoreductase (No1) (r_4183No1)
   pmet_r_4183 + 2.33035e-08 prot_P0CX08 → D-fructose + H+ + NADH  (cytoplasm)
   Genes: DSF1 [YEL070W]

277. sucrose glucohydrolase (reversible) (No1) (r_4317_REVNo1)
   D-fructose + D-glucose + 2.15332e-06 prot_Q08295 → H2O + sucrose  (cytoplasm)
   Genes: IMA2 [YOL157C]

278. stachyose synthase (r_4586), EC 2.4.1.-
   sucrose + stachyose → 2 raffinose  (cytoplasm)

279. sucrose glucohydrolase (No1) (r_4317No1)
   H2O + sucrose + 5.05051e-06 prot_Q08295 → D-fructose + D-glucose  (cytoplasm)
   Genes: IMA2 [YOL157C]

280. beta-glucosidase (methyl-alpha-D-glucoside) (reversible) (r_4390_REV), EC 3.2.1.21
   D-glucose + methanol → H2O + methyl alpha-D-glucopyranoside  (cytoplasm)

281. beta-glucosidase (methyl-alpha-D-glucoside) (r_4390), EC 3.2.1.21
   H2O + methyl alpha-D-glucopyranoside → D-glucose + methanol  (cytoplasm)

282. ATP:D-glucose 6-phosphotransferase (No1) (r_4235No1)
   ATP + D-glucose + 1.86178e-07 prot_Q04409 → ADP + D-glucose 6-phosphate  (cytoplasm)
   Genes: EMI2 [YDR516C]

283. Isomaltose 6-alpha-D-glucanohydrolase (reversible) (No1) (r_4318_REVNo1)
   D-glucose + alpha-D-Glucose + 2.15332e-06 prot_Q08295 → H2O + Isomaltose  (cytoplasm)
   Genes: IMA2 [YOL157C]

284. Isomaltose 6-alpha-D-glucanohydrolase (No1) (r_4318No1)
   H2O + Isomaltose + 2.69687e-06 prot_Q08295 → D-glucose + alpha-D-Glucose  (cytoplasm)
   Genes: IMA2 [YOL157C]

285. Dextrin 6-alpha-D-glucanohydrolase (reversible) (No1) (r_4319_REVNo1)
   2 D-glucose + 2.15332e-06 prot_Q08295 → 2 H2O + Dextrin  (cytoplasm)
   Genes: IMA2 [YOL157C]

286. Dextrin 6-alpha-D-glucanohydrolase (No1) (r_4319No1)
   2 H2O + Dextrin + 2.15332e-06 prot_Q08295 → 2 D-glucose  (cytoplasm)
   Genes: IMA2 [YOL157C]

287. ATP:alpha-D-glucose 6-phosphotransferase (No1) (r_4285No1)
   ATP + alpha-D-Glucose + 4.45871e-06 prot_Q06204 → ADP + H+ + alpha-D-Glucose 6-phosphate  (cytoplasm)
   Genes: NGK1 [YLR446W]

288. alpha-D-Glucose 6-phosphate ketol-isomerase (No1) (r_4288No1)
   alpha-D-Glucose 6-phosphate + 1.4245e-07 prot_Q03161 → beta-D-Glucose 6-phosphate  (cytoplasm)
   Genes: YMR099C

289. alpha-D-Glucose 6-phosphate ketol-isomerase (reversible) (No1) (r_4288_REVNo1)
   beta-D-Glucose 6-phosphate + 6.2282e-07 prot_Q03161 → alpha-D-Glucose 6-phosphate  (cytoplasm)
   Genes: YMR099C

290. Oligo-1,6-glucosidase IMA2 (EC 3.2.1.10) (Alpha-glucosidase) (Isomaltase 2) (reversible) (No1) (r_4338_REVNo1)
   2 alpha-D-Glucose + 2.15332e-06 prot_Q08295 → H2O + Starch  (cytoplasm)
   Genes: IMA2 [YOL157C]

291. Oligo-1,6-glucosidase IMA2 (EC 3.2.1.10) (Alpha-glucosidase) (Isomaltase 2) (No1) (r_4338No1)
   H2O + Starch + 2.15332e-06 prot_Q08295 → 2 alpha-D-Glucose  (cytoplasm)
   Genes: IMA2 [YOL157C]

292. D-Mannitol:NAD+ 2-oxidoreductase (No2) (r_4183No2)
   pmet_r_4183 + 2.33035e-08 prot_P0CX09 → D-fructose + H+ + NADH  (cytoplasm)
   Genes: MAN2 [YNR073C]

293. D-Mannitol:NAD+ 2-oxidoreductase (reversible) (No2) (r_4183_REVNo2)
   3.01932e-07 prot_P0CX09 + pmet_r_4183_REV → NAD + Mannitol  (cytoplasm)
   Genes: MAN2 [YNR073C]

294. D-Gluconate:NADP+ 5-oxidoreductase (r_4384), EC 1.1.1.-, 1.1.1.69
   H+ + NADPH + 5-dehydro-D-gluconate → NADP(+) + D-gluconate  (cytoplasm)

295. ATP:D-Gluconate 6-phosphotransferase (No1) (r_4232No1)
   ATP + D-gluconate + 2.92398e-05 prot_Q03786 → 6-phospho-D-gluconate + ADP + H+  (cytoplasm)
   Genes: YDR248C

296. ATP:D-Gluconate 6-phosphotransferase (r_4566), EC 2.7.1.12
   6-phospho-D-gluconate + ADP + H+ → ATP + D-gluconate  (cytoplasm)

297. 6-phosphogluconate phosphatase (r_4567), EC 3.1.3.-, 3.1.3.2, 3.1.3.29
   6-phospho-D-gluconate → phosphate + D-gluconate  (cytoplasm)

298. dipeptidase (r_4386), EC 3.4.13.18
   H2O + Ala-Asp → L-aspartate + L-alanine  (vacuole)

299. cyclic phosphodiesterase (r_4388), EC 3.1.4.37
   H2O + 2',3'-cyclic CMP → H+ + cytidine 2'-phosphate  (cytoplasm)

300. alkaline phosphatase (r_4370), EC 3.1.3.-
   H2O + cytidine 2'-phosphate → cytidine + phosphate  (cytoplasm)

301. ATP:D-tagatose 6-phosphotransferase (r_4393), EC 2.7.1.101
   ATP + D-tagatose → ADP + H+ + D-tagatofuranose 6-phosphate  (cytoplasm)

302. D-tagatose 6-phosphate 4-epimerase (r_4394)
   D-tagatofuranose 6-phosphate → D-fructose 6-phosphate  (cytoplasm)

303. D-tagatose 6-phosphate 4-epimerase (reversible) (r_4394_REV)
   D-fructose 6-phosphate → D-tagatofuranose 6-phosphate  (cytoplasm)

304. Maltodextrin glucosidase (maltotriose) (r_4400), EC 3.2.1.20
   H2O + alpha-maltotriose → D-glucose + maltose  (extracellular)

305. alpha-glucosidase (reversible) (r_4420_REV), EC 3.2.1.20
   D-fructose + D-glucose → H2O + turanose  (extracellular)

306. alpha-glucosidase (r_4420), EC 3.2.1.20
   H2O + turanose → D-fructose + D-glucose  (extracellular)

307. L-alanyl-gamma-L-glutamate peptidase (r_4409), EC 3.4.13.18
   H2O + Ala-Glu → L-glutamate + L-alanine  (vacuole)

308. L-cysteate bisulfite-lyase (deaminating) (r_4411), EC 4.4.1.25
   H2O + L-cysteate → ammonium + pyruvate + sulphite  (cytoplasm)

309. cyclic phosphodiesterase (r_4412), EC 3.1.4.37
   H2O + 2',3'-cyclic GMP → H+ + guanosine 2'-monophosphate  (cytoplasm)

310. alkaline phosphatase (r_4345), EC 3.1.3.-
   H2O + guanosine 2'-monophosphate → guanosine + phosphate  (cytoplasm)

311. deoxynucleotide 3'-phosphatase (r_4413), EC 3.1.3.34
   H2O + thymidine 3'-monophosphate → phosphate + thymidine  (cytoplasm)

312. thymidine kinase (ATP:thymidine) (r_2074)
   ATP + thymidine → ADP + dTMP + H+  (cytoplasm)

313. 5'-nucleotidase (dTMP) (r_1617)
   dTMP + H2O → phosphate + thymidine  (cytoplasm)

314. cytosol nonspecific dipeptidase (r_4414), EC 3.4.13.18
   H2O + Ala-Gln → L-glutamine + L-alanine  (vacuole)

315. Cytosol non-specific dipeptidase (r_4415), EC 3.4.13.18
   H2O + Ala-His → L-histidine + L-alanine  (vacuole)

316. Cytosol non-specific dipeptidase (r_4416), EC 3.4.13.18
   H2O + Ala-Thr → L-alanine + L-threonine  (vacuole)

317. Cytosol non-specific dipeptidase (r_4417), EC 3.4.13.18
   H2O + Gly-Asn → L-asparagine + L-glycine  (vacuole)

318. Cytosol non-specific dipeptidase (r_4418), EC 3.4.13.18
   H2O + Gly-Gln → L-glutamine + L-glycine  (vacuole)

319. nucleotide-specific phosphatase (thymidine 5'-monophosphate) (r_4436)
   H2O + thymidine 5'-monophosphate → phosphate + thymidine  (cytoplasm)

320. cytosol nonspecific dipeptidase (r_4439), EC 3.4.13.18
   H2O + Gly-Glu → L-glutamate + L-glycine  (vacuole)

321. 4-Hydroxyphenylpyruvate:oxygen oxidoreductase (hydroxylating,decarboxylating) (r_4485), EC 1.13.11.27
   3-(4-hydroxyphenyl)pyruvate + oxygen → carbon dioxide + homogentisate  (cytoplasm)

322. Homogentisate:oxygen 1,2-oxidoreductase (decyclizing) (r_4486), EC 1.13.11.5
   oxygen + homogentisate → H+ + 4-maleylacetoacetate  (cytoplasm)

323. 4-Maleylacetoacetate cis-trans-isomerase (r_4487), EC 5.2.1.2
   4-maleylacetoacetate → 4-fumarylacetoacetate  (cytoplasm)

324. 4-fumarylacetoacetate fumarylhydrolase (r_4488), EC 3.7.1.2
   H2O + 4-fumarylacetoacetate → fumarate + H+ + acetoacetate  (cytoplasm)

325. Acetoacetate:CoA ligase (AMP-forming) (r_4396), EC 6.2.1.16
   ATP + coenzyme A + acetoacetate → acetoacetyl-CoA + AMP + diphosphate  (cytoplasm)

326. L-arabinitol:NAD+ 4-oxidoreductase (L-xylulose-forming) (r_4489), EC 1.1.1.12
   L-arabinitol + NAD → H+ + NADH + L-xylulose  (cytoplasm)

327. arabinose reductase (D-arabinose) (r_4491)
   D-arabinose + H+ + NADPH → NADP(+) + D-arabinitol  (cytoplasm)

328. D-arabinitol:NAT 4-oxidoreductase (r_4492), EC 1.1.1.11
   NAD + D-arabinitol → D-xylulose + H+ + NADH  (cytoplasm)

329. Dihydroxy-acid dehydratase, mitochondrial (r_4577)
   3-methyl-2-oxobutanoate → 3-hydroxy-3-methyl-2-oxobutanoate  (cytoplasm)

330. Ketol-acid reductoisomerase, mitochondrial (r_4578)
   NADPH + 2-acetyllactic acid → H+ + NADP(+) + 3-hydroxy-3-methyl-2-oxobutanoate  (cytoplasm)

331. a-galactosidase (stachyose) (r_4585), EC 3.2.1.22
   H2O + stachyose → D-galactose + raffinose  (cytoplasm)

332. 3-hexaprenyl-4,5-dihydroxybenzoate hydroxylase (arm) (arm_r_0043)
   3-hexaprenyl-4-hydroxybenzoic acid + 0.5 oxygen → pmet_r_0043  (cytoplasm)
   Genes: YAH1 [YPL252C] or ARH1 [YDR376W]

333. 3-hexaprenyl-4,5-dihydroxybenzoate hydroxylase (No1) (r_0043No1)
   pmet_r_0043 + 5.48968e-06 prot_Q12184 → 3-hexaprenyl-4,5-dihydroxybenzoic acid  (cytoplasm)
   Genes: YAH1 [YPL252C]

334. 3-hexaprenyl-4,5-dihydroxybenzoate hydroxylase (No2) (r_0043No2)
   pmet_r_0043 + 5.48968e-06 prot_P48360 → 3-hexaprenyl-4,5-dihydroxybenzoic acid  (cytoplasm)
   Genes: ARH1 [YDR376W]

335. heme O monooxygenase (arm) (arm_r_0530)
   heme o + NADH + oxygen → pmet_r_0530  (mitochondrion)
   Genes: COX15 [YER141W] or (ARH1 [YDR376W] and YAH1 [YPL252C])

336. L-asparaginase (arm) (arm_r_0680)
   H2O + L-asparagine → pmet_r_0680  (extracellular)
   Genes: ASP3-1 [YLR155C] or ASP3-2 [YLR157C] or ASP3-3 [YLR158C] or ASP3-4 [YLR160C]

337. MIPC synthase (arm) (arm_r_0747)
   GDP-alpha-D-mannose + inositol-P-ceramide A (C24) → pmet_r_0747  (Golgi)
   Genes: (CSG2 [YBR036C] and CSH1 [YBR161W]) or (CSG2 [YBR036C] and SUR1 [YPL057C])

338. MIPC synthase (arm) (arm_r_0748)
   GDP-alpha-D-mannose + inositol-P-ceramide A (C26) → pmet_r_0748  (Golgi)
   Genes: (CSG2 [YBR036C] and CSH1 [YBR161W]) or (CSG2 [YBR036C] and SUR1 [YPL057C])

339. MIPC synthase (arm) (arm_r_0749)
   GDP-alpha-D-mannose + inositol-P-ceramide B' (C24) → pmet_r_0749  (Golgi)
   Genes: (CSG2 [YBR036C] and CSH1 [YBR161W]) or (CSG2 [YBR036C] and SUR1 [YPL057C])

340. MIPC synthase (arm) (arm_r_0750)
   GDP-alpha-D-mannose + inositol-P-ceramide B' (C26) → pmet_r_0750  (Golgi)
   Genes: (CSG2 [YBR036C] and CSH1 [YBR161W]) or (CSG2 [YBR036C] and SUR1 [YPL057C])

341. MIPC synthase (arm) (arm_r_0751)
   GDP-alpha-D-mannose + inositol-P-ceramide B (C24) → pmet_r_0751  (Golgi)
   Genes: (CSG2 [YBR036C] and CSH1 [YBR161W]) or (CSG2 [YBR036C] and SUR1 [YPL057C])

342. MIPC synthase (arm) (arm_r_0752)
   GDP-alpha-D-mannose + inositol-P-ceramide B (C26) → pmet_r_0752  (Golgi)
   Genes: (CSG2 [YBR036C] and CSH1 [YBR161W]) or (CSG2 [YBR036C] and SUR1 [YPL057C])

343. MIPC synthase (arm) (arm_r_0753)
   GDP-alpha-D-mannose + inositol-P-ceramide C (C24) → pmet_r_0753  (Golgi)
   Genes: (CSG2 [YBR036C] and CSH1 [YBR161W]) or (CSG2 [YBR036C] and SUR1 [YPL057C])

344. MIPC synthase (arm) (arm_r_0754)
   GDP-alpha-D-mannose + inositol-P-ceramide C (C26) → pmet_r_0754  (Golgi)
   Genes: (CSG2 [YBR036C] and CSH1 [YBR161W]) or (CSG2 [YBR036C] and SUR1 [YPL057C])

345. MIPC synthase (arm) (arm_r_0755)
   GDP-alpha-D-mannose + inositol-P-ceramide D (C24) → pmet_r_0755  (Golgi)
   Genes: (CSG2 [YBR036C] and CSH1 [YBR161W]) or (CSG2 [YBR036C] and SUR1 [YPL057C])

346. MIPC synthase (arm) (arm_r_0756)
   GDP-alpha-D-mannose + inositol-P-ceramide D (C26) → pmet_r_0756  (Golgi)
   Genes: (CSG2 [YBR036C] and CSH1 [YBR161W]) or (CSG2 [YBR036C] and SUR1 [YPL057C])

347. thioredoxin (arm) (arm_r_1037)
   hydrogen peroxide + TRX1 → pmet_r_1037  (nucleus)
   Genes: (TRX2 [YGR209C] and DOT5 [YIL010W]) or (DOT5 [YIL010W] and TRX1 [YLR043C])

348. iron (II) transport (arm) (arm_r_1178)
   iron(2+) → pmet_r_1178  (extracellular)
   Genes: FET4 [YMR319C] or FET3 [YMR058W]

349. Cytochrome c apocytochrome-c-lyase (arm) (arm_r_4152)
   Cytochrome c → pmet_r_4152  (mitochondrion)
   Genes: CYC3 [YAL039C] or CYT2 [YKL087C]

350. Methionine aminopeptidase 2 (MAP 2) (MetAP 2) (EC 3.4.11.18) (Peptidase M) (arm) (arm_r_4156)
   H2O + Met-Ala → pmet_r_4156  (vacuole)
   Genes: MAP2 [YBL091C] or MAP1 [YLR244C]

351. S-Adenosyl-L-methionine:histone-L-lysine N6-methyltransferase (arm) (arm_r_4193)
   S-adenosyl-L-methionine + L-lysine-[histone] → pmet_r_4193  (nucleus)
   Genes: SET1 [YHR119W] or DOT1 [YDR440W] or SET2 [YJL168C]

352. NADH:ferricytochrome-b5 oxidoreductase (arm) (arm_r_4196)
   NADH + 2 Ferricytochrome b5 → pmet_r_4196  (endoplasmic reticulum)
   Genes: CBR1 [YIL043C] or PGA3 [YML125C]

353. NADH-cytochrome b5 reductase 1 (EC 1.6.2.2) (Microsomal cytochrome b reductase) (P35) (arm) (arm_r_4197)
   NADH + 2 Ferricytochrome b5 → pmet_r_4197  (mitochondrion)
   Genes: CBR1 [YIL043C] or MCR1 [YKL150W] or PGA3 [YML125C]

354. Sodium transport ATPase 5 (EC 3.6.3.7) (arm) (arm_r_4224)
   ATP + H2O + sodium → pmet_r_4224  (cytoplasm)
   Genes: ENA5 [YDR038C] or ENA2 [YDR039C] or ENA1 [YDR040C]

355. Endoplasmic reticulum mannosyl-oligosaccharide 1,2-alpha-mannosidase (EC 3.2.1.113) (ER alpha-1,2-mannosidase) (Man(9)-alpha-mannosidase) (arm) (arm_r_4271)
   4 H2O + G00011 → pmet_r_4271  (endoplasmic reticulum)
   Genes: MNS1 [YJR131W] or MNL2 [YLR057W]

356. alpha 1,2-mannosyloligosaccharide alpha-D-mannohydrolase (arm) (arm_r_4272)
   H2O + G00011 → pmet_r_4272  (endoplasmic reticulum)
   Genes: MNS1 [YJR131W] or MNL2 [YLR057W]

357. acyl-CoA:sn-glycerol-3-phosphate 1-O-acyltransferase (arm) (arm_r_4277)
   Acyl-CoA + 1-acyl-sn-glycerol 3-phosphate → pmet_r_4277  (endoplasmic reticulum)
   Genes: ICT1 [YLR099C] or LOA1 [YPR139C]

358. thiosulfate:cyanide sulfurtranserase (arm) (arm_r_4326)
   hydrogen cyanide + thiosulfate → pmet_r_4326  (mitochondrion)
   Genes: TUM1 [YOR251C] or RDL1 [YOR285W] or RDL2 [YOR286W]

359. Triphosphate phosphohydrolase (arm) (arm_r_4403)
   H2O + triphosphate → pmet_r_4403  (cytoplasm)
   Genes: PPX1 [YHR201C] or PPN1 [YDR452W]

360. Triphosphate phosphohydrolase (No1) (r_4403No1)
   8.02826e-05 prot_P38698 + pmet_r_4403 → diphosphate + phosphate  (cytoplasm)
   Genes: PPX1 [YHR201C]

361. Triphosphate phosphohydrolase (No2) (r_4403No2)
   2.12044e-06 prot_Q04119 + pmet_r_4403 → diphosphate + phosphate  (cytoplasm)
   Genes: PPN1 [YDR452W]

362. glycerol-1-phosphate phosphohydrolase (arm) (arm_r_4435)
   H2O + glycerol 1-phosphate → pmet_r_4435  (cytoplasm)
   Genes: GPP1 [YIL053W] or GPP2 [YER062C]

363. glycerol-1-phosphate phosphohydrolase (No1) (r_4435No1)
   2.48905e-05 prot_P41277 + pmet_r_4435 → glycerol + phosphate  (cytoplasm)
   Genes: GPP1 [YIL053W]

364. glycerol-1-phosphate phosphohydrolase (No2) (r_4435No2)
   2.48905e-05 prot_P40106 + pmet_r_4435 → glycerol + phosphate  (cytoplasm)
   Genes: GPP2 [YER062C]

365. Cytochrome c apocytochrome-c-lyase (reversible) (arm) (arm_r_4152_REV)
   ferroheme b + Apocytochrome c → pmet_r_4152_REV  (mitochondrion)
   Genes: CYC3 [YAL039C] or CYT2 [YKL087C]

366. S-Adenosyl-L-methionine:histone-L-lysine N6-methyltransferase (reversible) (arm) (arm_r_4193_REV)
   H+ + S-adenosyl-L-homocysteine + N6-methyl-L-lysine-[histone] → pmet_r_4193_REV  (nucleus)
   Genes: SET1 [YHR119W] or DOT1 [YDR440W] or SET2 [YJL168C]

367. NADH:ferricytochrome-b5 oxidoreductase (reversible) (arm) (arm_r_4196_REV)
   H+ + NAD + 2 Ferrocytochrome b5 → pmet_r_4196_REV  (endoplasmic reticulum)
   Genes: CBR1 [YIL043C] or PGA3 [YML125C]

368. NADH-cytochrome b5 reductase 1 (EC 1.6.2.2) (Microsomal cytochrome b reductase) (P35) (reversible) (arm) (arm_r_4197_REV)
   H+ + NAD + 2 Ferrocytochrome b5 → pmet_r_4197_REV  (mitochondrion)
   Genes: CBR1 [YIL043C] or MCR1 [YKL150W] or PGA3 [YML125C]

369. Endoplasmic reticulum mannosyl-oligosaccharide 1,2-alpha-mannosidase (EC 3.2.1.113) (ER alpha-1,2-mannosidase) (Man(9)-alpha-mannosidase) (reversible) (arm) (arm_r_4271_REV)
   G00012 + 4 D-mannose → pmet_r_4271_REV  (endoplasmic reticulum)
   Genes: MNS1 [YJR131W] or MNL2 [YLR057W]

370. alpha 1,2-mannosyloligosaccharide alpha-D-mannohydrolase (reversible) (arm) (arm_r_4272_REV)
   G10694 + D-mannose → pmet_r_4272_REV  (endoplasmic reticulum)
   Genes: MNS1 [YJR131W] or MNL2 [YLR057W]

371. acyl-CoA:sn-glycerol-3-phosphate 1-O-acyltransferase (reversible) (arm) (arm_r_4277_REV)
   coenzyme A + 1,2-diacyl-sn-glycerol 3-phosphate → pmet_r_4277_REV  (endoplasmic reticulum)
   Genes: ICT1 [YLR099C] or LOA1 [YPR139C]

372. thiosulfate:cyanide sulfurtranserase (reversible) (arm) (arm_r_4326_REV)
   H+ + sulphite + thiocyanate → pmet_r_4326_REV  (mitochondrion)
   Genes: TUM1 [YOR251C] or RDL1 [YOR285W] or RDL2 [YOR286W]

373. Polyphosphate phosphohydrolase (reversible) (arm) (arm_r_4333_REV)
   H+ + 2 phosphate → pmet_r_4333_REV  (cytoplasm)
   Genes: PPX1 [YHR201C] or PPN1 [YDR452W]

374. Polyphosphate phosphohydrolase (reversible) (No1) (r_4333_REVNo1)
   1.79211e-07 prot_P38698 + pmet_r_4333_REV → H2O + polyphosphate  (cytoplasm)
   Genes: PPX1 [YHR201C]

375. Polyphosphate phosphohydrolase (arm) (arm_r_4333)
   H2O + polyphosphate → pmet_r_4333  (cytoplasm)
   Genes: PPX1 [YHR201C] or PPN1 [YDR452W]

376. Polyphosphate phosphohydrolase (No1) (r_4333No1)
   pmet_r_4333 + 2.41546e-07 prot_P38698 → H+ + 2 phosphate  (cytoplasm)
   Genes: PPX1 [YHR201C]

377. Polyphosphate phosphohydrolase (No2) (r_4333No2)
   pmet_r_4333 + 2.41546e-07 prot_Q04119 → H+ + 2 phosphate  (cytoplasm)
   Genes: PPN1 [YDR452W]

378. Polyphosphate phosphohydrolase (reversible) (No2) (r_4333_REVNo2)
   7.25268e-08 prot_Q04119 + pmet_r_4333_REV → H2O + polyphosphate  (cytoplasm)
   Genes: PPN1 [YDR452W]

379. draw_prot_A2P2R3
   29.2718 prot_pool → prot_A2P2R3  (cytoplasm)
   Genes: YMR084W

380. glutamine-fructose-6-phosphate transaminase (No1) (r_0477No1)
   pmet_r_0477 + 7.82473e-06 prot_A2P2R3 → alpha-D-glucosamine 6-phosphate + L-glutamate  (cytoplasm)
   Genes: YMR084W

381. glucosamine-6-phosphate deaminase (r_0465)
   alpha-D-glucosamine 6-phosphate + H2O → ammonium + D-fructose 6-phosphate  (cytoplasm)

382. draw_prot_O13525
   38.6269 prot_pool → prot_O13525  (cytoplasm)
   Genes: COQ4 [YDR204W]

383. draw_prot_P00044
   12.1818 prot_pool → prot_P00044  (cytoplasm)
   Genes: CYC1 [YJR048W]

384. draw_prot_P00045
   12.5321 prot_pool → prot_P00045  (cytoplasm)
   Genes: CYC7 [YEL039C]

385. draw_prot_P00127
   17.2568 prot_pool → prot_P00127  (cytoplasm)
   Genes: QCR6 [YFR033C]

386. ubiquinol:ferricytochrome c reductase (No1) (r_0439No1)
   2 ferricytochrome c [mitochondrion] + 1.266 H+ [mitochondrion] + ubiquinol-6 [mitochondrion] + 2.52525e-06 prot_P00163 [cytoplasm] + 2.52525e-06 prot_P07256 [cytoplasm] + 2.52525e-06 prot_P00128 [cytoplasm] + 2.52525e-06 prot_P08067 [cytoplasm] + 2.52525e-06 prot_P00127 [cytoplasm] + 2.52525e-06 prot_P22289 [cytoplasm] + 2.52525e-06 prot_P37299 [cytoplasm] + 2.52525e-06 prot_P08525 [cytoplasm] + 2.52525e-06 prot_P07143 [cytoplasm] + 2.52525e-06 prot_P07257 [cytoplasm] → 2 ferrocytochrome c [mitochondrion] + 2.532 H+ [cytoplasm] + ubiquinone-6 [mitochondrion]
   Genes: QCR6 [YFR033C] and QCR7 [YDR529C] and COB [Q0105] and CYT1 [YOR065W] and COR1 [YBL045C] and QCR2 [YPR191W] and RIP1 [YEL024W] and QCR8 [YJL166W] and QCR9 [YGR183C] and QCR10 [YHR001W-A]

387. draw_prot_P00128
   14.5647 prot_pool → prot_P00128  (cytoplasm)
   Genes: QCR7 [YDR529C]

388. draw_prot_P00163
   43.6555 prot_pool → prot_P00163  (cytoplasm)
   Genes: COB [Q0105]

389. draw_prot_P00175
   65.5387 prot_pool → prot_P00175  (cytoplasm)
   Genes: CYB2 [YML054C]

390. draw_prot_P00330
   36.8487 prot_pool → prot_P00330  (cytoplasm)
   Genes: ADH1 [YOL086C]

391. aldehyde dehydrogenase (2-methylbutanol, NAD) (No3) (r_0166No3)
   pmet_r_0166 + 3.08642e-07 prot_P00330 → 2-methylbutanol + NAD  (cytoplasm)
   Genes: ADH1 [YOL086C]

392. aldehyde dehydrogenase (2-phenylethanol, NAD) (No3) (r_0169No3)
   3.08642e-07 prot_P00330 + pmet_r_0169 → 2-phenylethanol + NAD  (cytoplasm)
   Genes: ADH1 [YOL086C]

393. aldehyde dehydrogenase (isoamyl alcohol, NAD) (No3) (r_0179No3)
   3.08642e-07 prot_P00330 + pmet_r_0179 → isoamylol + NAD  (cytoplasm)
   Genes: ADH1 [YOL086C]

394. aldehyde dehydrogenase (isobutyl alcohol, NAD) (No3) (r_0182No3)
   3.08642e-07 prot_P00330 + pmet_r_0182 → isobutanol + NAD  (cytoplasm)
   Genes: ADH1 [YOL086C]

395. aldehyde dehydrogenase (tryptophol, NAD) (No3) (r_0186No3)
   3.08642e-07 prot_P00330 + pmet_r_0186 → NAD + tryptophol  (cytoplasm)
   Genes: ADH1 [YOL086C]

396. alcohol dehydrogenase, (acetaldehyde to ethanol) (No2) (r_2115No2)
   3.08642e-07 prot_P00330 + pmet_r_2115 → ethanol + NAD  (cytoplasm)
   Genes: ADH1 [YOL086C]

397. draw_prot_P00331
   36.7315 prot_pool → prot_P00331  (cytoplasm)
   Genes: ADH2 [YMR303C]

398. draw_prot_P00358
   35.8464 prot_pool → prot_P00358  (cytoplasm)
   Genes: TDH2 [YJR009C]

399. glyceraldehyde-3-phosphate dehydrogenase (No3) (r_0486No3)
   pmet_r_0486 + 1.66334e-05 prot_P00358 → 1,3-bisphospho-D-glycerate + H+ + NADH  (cytoplasm)
   Genes: TDH2 [YJR009C]

400. glyceraldehyde-3-phosphate dehydrogenase (reversible) (No3) (r_0486_REVNo3)
   1.66334e-05 prot_P00358 + pmet_r_0486_REV → glyceraldehyde 3-phosphate + NAD + phosphate  (cytoplasm)
   Genes: TDH2 [YJR009C]

401. draw_prot_P00359
   35.7463 prot_pool → prot_P00359  (cytoplasm)
   Genes: TDH3 [YGR192C]

402. glyceraldehyde-3-phosphate dehydrogenase (No1) (r_0486No1)
   pmet_r_0486 + 3.0525e-05 prot_P00359 → 1,3-bisphospho-D-glycerate + H+ + NADH  (cytoplasm)
   Genes: TDH3 [YGR192C]

403. glyceraldehyde-3-phosphate dehydrogenase (reversible) (No1) (r_0486_REVNo1)
   3.0525e-05 prot_P00359 + pmet_r_0486_REV → glyceraldehyde 3-phosphate + NAD + phosphate  (cytoplasm)
   Genes: TDH3 [YGR192C]

404. draw_prot_P00360
   35.7496 prot_pool → prot_P00360  (cytoplasm)
   Genes: TDH1 [YJL052W]

405. glyceraldehyde-3-phosphate dehydrogenase (No2) (r_0486No2)
   pmet_r_0486 + 9.57854e-06 prot_P00360 → 1,3-bisphospho-D-glycerate + H+ + NADH  (cytoplasm)
   Genes: TDH1 [YJL052W]

406. glyceraldehyde-3-phosphate dehydrogenase (reversible) (No2) (r_0486_REVNo2)
   9.57854e-06 prot_P00360 + pmet_r_0486_REV → glyceraldehyde 3-phosphate + NAD + phosphate  (cytoplasm)
   Genes: TDH1 [YJL052W]

407. draw_prot_P00401
   58.7975 prot_pool → prot_P00401  (cytoplasm)
   Genes: COX1 [Q0045]

408. ferrocytochrome-c:oxygen oxidoreductase (No1) (r_0438No1)
   pmet_r_0438 [mitochondrion] + 4.00545e-07 prot_P00401 [cytoplasm] + 4.00545e-07 prot_P00410 [cytoplasm] + 4.00545e-07 prot_P00420 [cytoplasm] + 4.00545e-07 prot_P07255 [cytoplasm] + 4.00545e-07 prot_P04037 [cytoplasm] + 4.00545e-07 prot_P32799 [cytoplasm] + 4.00545e-07 prot_P00427 [cytoplasm] + 4.00545e-07 prot_P00425 [cytoplasm] + 4.00545e-07 prot_Q01519 [cytoplasm] + 8.01089e-07 prot_P04039 [cytoplasm] + 4.00545e-07 prot_P10174 [cytoplasm] → ferricytochrome c [mitochondrion] + 0.633 H+ [cytoplasm] + 0.5 H2O [mitochondrion]
   Genes: COX1 [Q0045] and COX12 [YLR038C] and COX13 [YGL191W] and COX2 [Q0250] and COX3 [Q0275] and COX4 [YGL187C] and COX6 [YHR051W] and COX7 [YMR256C] and COX8 [YLR395C] and COX9 [YDL067C] and COX5B [YIL111W]

409. ferrocytochrome-c:oxygen oxidoreductase (No5) (r_0438No5)
   pmet_r_0438 [mitochondrion] + 2.31481e-05 prot_P00401 [cytoplasm] + 2.31481e-05 prot_P00410 [cytoplasm] + 2.31481e-05 prot_P00420 [cytoplasm] + 2.31481e-05 prot_P07255 [cytoplasm] + 2.31481e-05 prot_P38824 [cytoplasm] + 2.31481e-05 prot_Q04935 [cytoplasm] + 2.31481e-05 prot_P53239 [cytoplasm] + 2.31481e-05 prot_P47081 [cytoplasm] + 2.31481e-05 prot_P19516 [cytoplasm] + 2.31481e-05 prot_Q3E731 [cytoplasm] → ferricytochrome c [mitochondrion] + 0.633 H+ [cytoplasm] + 0.5 H2O [mitochondrion]
   Genes: COX1 [Q0045] and COX2 [Q0250] and COX3 [Q0275] and COX9 [YDL067C] and COX23 [YHR116W] and COX20 [YDR231C] and COX18 [YGR062C] and COX16 [YJL003W] and COX11 [YPL132W] and COX19 [YLL018C-A]

410. draw_prot_P00410
   28.5669 prot_pool → prot_P00410  (cytoplasm)
   Genes: COX2 [Q0250]

411. draw_prot_P00420
   30.3594 prot_pool → prot_P00420  (cytoplasm)
   Genes: COX3 [Q0275]

412. draw_prot_P00425
   17.1965 prot_pool → prot_P00425  (cytoplasm)
   Genes: COX5B [YIL111W]

413. draw_prot_P00427
   17.3414 prot_pool → prot_P00427  (cytoplasm)
   Genes: COX6 [YHR051W]

414. draw_prot_P00431
   40.3525 prot_pool → prot_P00431  (cytoplasm)
   Genes: CCP1 [YKR066C]

415. draw_prot_P00445
   15.8544 prot_pool → prot_P00445  (cytoplasm)
   Genes: SOD1 [YJR104C]

416. superoxide:superoxide oxidoreductase (No1) (r_4270No1)
   2 H+ + 2 superoxide + 2.77778e-09 prot_P00445 → hydrogen peroxide + oxygen  (cytoplasm)
   Genes: SOD1 [YJR104C]

417. superoxide:superoxide oxidoreductase (reversible) (No1) (r_4270_REVNo1)
   hydrogen peroxide + oxygen + 2.77778e-09 prot_P00445 → 2 H+ + 2 superoxide  (cytoplasm)
   Genes: SOD1 [YJR104C]

418. draw_prot_P00447
   25.7738 prot_pool → prot_P00447  (cytoplasm)
   Genes: SOD2 [YHR008C]

419. draw_prot_P00498
   32.2661 prot_pool → prot_P00498  (cytoplasm)
   Genes: HIS1 [YER055C]

420. draw_prot_P00549
   54.544 prot_pool → prot_P00549  (cytoplasm)
   Genes: CDC19 [YAL038W]

421. pyruvate kinase (No1) (r_0962No1)
   pmet_r_0962 + 1.19732e-06 prot_P00549 → ATP + pyruvate  (cytoplasm)
   Genes: CDC19 [YAL038W]